Retinol metabolism in Lactobacillus johnsonii (strain CNCM I-12250 / La1 / NCC 533)
Subsystem of Path2Models BMID000000140939, a genome-scale metabolic model of Lactobacillus johnsonii (strain CNCM I-12250 / La1 / NCC 533). It holds 2 reactions and 1 gene.
The model assigns no subsystems; reactions are grouped by the KEGG pathway of their KEGG reaction, so a group may be only a fragment of its pathway. Arrows are two-way because the pipeline did not curate directions.

1. retinol:NAD+ oxidoreductase (MNXR4592_i), EC 1.1.1.1, 1.1.1.105
   H(+) + NADH(2-) + retinal <=> all-trans-retinol + NAD(+)  (intracellular)
   Genes: LJ1120
   KEGG R02124

2. retinol: NADP+ oxidoreductase (MNXR4593_i), EC 1.1.1.-, 1.1.1.105, 1.1.1.300
   H(+) + retinal + NADPH <=> all-trans-retinol + NADP(+)  (intracellular)
   Genes: LJ1120
   KEGG R08379